Biosynthesis of secondary metabolites - Corynebacterium propinquum (part 1 of 2)
KEGG pathway cprp01110
Organism: Corynebacterium propinquum (Prokaryotes > Bacteria > Actinomycetota > Corynebacterium)
Projected from a reference pathway through KEGG orthologs, so not all of it need apply to this organism.
Class: Pathway map

## Valine/isoleucine biosynthesis, pyruvate => valine / 2-oxobutanoate => isoleucine (module M00019, complete in this genome)
(1) Pyruvate <=> (S)-2-Acetolactate. (S)-2-Acetolactate + CO2 <=> 2 Pyruvate (R00226, EC 2.2.1.6). Catalysed by acetolactate synthase I/II/III large subunit: I6I69_03060, I6I69_10235; acetolactate synthase I/III small subunit: ilvN (I6I69_10240).
(2) (S)-2-Acetolactate <=> 3-Hydroxy-3-methyl-2-oxobutanoic acid (R05071, EC 1.1.1.86). Catalysed by ketol-acid reductoisomerase: ilvC (I6I69_10245).
(3) 3-Hydroxy-3-methyl-2-oxobutanoic acid <=> (R)-2,3-Dihydroxy-3-methylbutanoate. (R)-2,3-Dihydroxy-3-methylbutanoate + NADP+ <=> 3-Hydroxy-3-methyl-2-oxobutanoic acid + NADPH + H+ (R04440, EC 1.1.1.86). Catalysed by ketol-acid reductoisomerase: ilvC.
Alternative to steps 2-3: (S)-2-Acetolactate => (R)-2,3-Dihydroxy-3-methylbutanoate. (R)-2,3-Dihydroxy-3-methylbutanoate + NADP+ <=> (S)-2-Acetolactate + NADPH + H+ (R04439, EC 1.1.1.86). Catalysed by ketol-acid reductoisomerase: ilvC.
(4) (R)-2,3-Dihydroxy-3-methylbutanoate <=> 3-Methyl-2-oxobutanoic acid. (R)-2,3-Dihydroxy-3-methylbutanoate <=> 3-Methyl-2-oxobutanoic acid + H2O (R04441, EC 4.2.1.9). Catalysed by dihydroxy-acid dehydratase: ilvD (I6I69_10220).
(5) 3-Methyl-2-oxobutanoic acid <=> L-Valine. L-Valine + 2-Oxoglutarate <=> 3-Methyl-2-oxobutanoic acid + L-Glutamate (R01214, EC 2.6.1.42). Catalysed by branched-chain amino acid aminotransferase: I6I69_01935.
(6) New starting compound: 2-Oxobutanoate <=> (S)-2-Aceto-2-hydroxybutanoate. Pyruvate + 2-Oxobutanoate <=> (S)-2-Aceto-2-hydroxybutanoate + CO2 (R08648, EC 2.2.1.6). Catalysed by acetolactate synthase I/II/III large subunit: I6I69_03060, I6I69_10235; acetolactate synthase I/III small subunit: ilvN.
(7) (S)-2-Aceto-2-hydroxybutanoate <=> (R)-3-Hydroxy-3-methyl-2-oxopentanoate (R05069, EC 1.1.1.86). Catalysed by ketol-acid reductoisomerase: ilvC.
(8) (R)-3-Hydroxy-3-methyl-2-oxopentanoate <=> (R)-2,3-Dihydroxy-3-methylpentanoate. (R)-2,3-Dihydroxy-3-methylpentanoate + NADP+ <=> (R)-3-Hydroxy-3-methyl-2-oxopentanoate + NADPH + H+ (R05068, EC 1.1.1.86). Catalysed by ketol-acid reductoisomerase: ilvC.
(9) (R)-2,3-Dihydroxy-3-methylpentanoate <=> (S)-3-Methyl-2-oxopentanoic acid. (R)-2,3-Dihydroxy-3-methylpentanoate <=> (S)-3-Methyl-2-oxopentanoic acid + H2O (R05070, EC 4.2.1.9). Catalysed by dihydroxy-acid dehydratase: ilvD.
(10) (S)-3-Methyl-2-oxopentanoic acid <=> L-Isoleucine. L-Isoleucine + 2-Oxoglutarate <=> (S)-3-Methyl-2-oxopentanoic acid + L-Glutamate (R02199, EC 2.6.1.42). Catalysed by branched-chain amino acid aminotransferase: I6I69_01935.

## Histidine biosynthesis, PRPP => histidine (module M00026, complete in this genome)
(1) 5-Phospho-alpha-D-ribose 1-diphosphate <=> 1-(5-Phospho-D-ribosyl)-ATP. 1-(5-Phospho-D-ribosyl)-ATP + Diphosphate <=> ATP + 5-Phospho-alpha-D-ribose 1-diphosphate (R01071, EC 2.4.2.17). Catalysed by ATP phosphoribosyltransferase: I6I69_10990.
(2) 1-(5-Phospho-D-ribosyl)-ATP <=> Phosphoribosyl-AMP. 1-(5-Phospho-D-ribosyl)-ATP + H2O <=> Phosphoribosyl-AMP + Diphosphate (R04035, EC 3.6.1.31). Catalysed by phosphoribosyl-ATP pyrophosphohydrolase: I6I69_10995.
(3) Phosphoribosyl-AMP <=> 5-(5-Phospho-D-ribosylaminoformimino)-1-(5-phosphoribosyl)-imidazole-4-carboxamide. Phosphoribosyl-AMP + H2O <=> 5-(5-Phospho-D-ribosylaminoformimino)-1-(5-phosphoribosyl)-imidazole-4-carboxamide (R04037, EC 3.5.4.19). Catalysed by phosphoribosyl-AMP cyclohydrolase: hisI (I6I69_01325).
(4) 5-(5-Phospho-D-ribosylaminoformimino)-1-(5-phosphoribosyl)-imidazole-4-carboxamide <=> N-(5'-Phospho-D-1'-ribulosylformimino)-5-amino-1-(5''-phospho-D-ribosyl)-4-imidazolecarboxamide (R04640, EC 5.3.1.16). Catalysed by phosphoribosyl isomerase A: priA (I6I69_01340).
(5) N-(5'-Phospho-D-1'-ribulosylformimino)-5-amino-1-(5''-phospho-D-ribosyl)-4-imidazolecarboxamide <=> D-erythro-1-(Imidazol-4-yl)glycerol 3-phosphate. N-(5'-Phospho-D-1'-ribulosylformimino)-5-amino-1-(5''-phospho-D-ribosyl)-4-imidazolecarboxamide + L-Glutamine <=> D-erythro-1-(Imidazol-4-yl)glycerol 3-phosphate + 1-(5'-Phosphoribosyl)-5-amino-4-imidazolecarboxamide + L-Glutamate (R04558, EC 4.3.2.10). Catalysed by imidazole glycerol-phosphate synthase subunit HisF: hisF (I6I69_01330); imidazole glycerol-phosphate synthase subunit HisH: hisH (I6I69_01345).
(6) D-erythro-1-(Imidazol-4-yl)glycerol 3-phosphate <=> 3-(Imidazol-4-yl)-2-oxopropyl phosphate. D-erythro-1-(Imidazol-4-yl)glycerol 3-phosphate <=> 3-(Imidazol-4-yl)-2-oxopropyl phosphate + H2O (R03457, EC 4.2.1.19). Catalysed by imidazoleglycerol-phosphate dehydratase: hisB (I6I69_01360).
(7) 3-(Imidazol-4-yl)-2-oxopropyl phosphate <=> L-Histidinol phosphate. L-Histidinol phosphate + 2-Oxoglutarate <=> 3-(Imidazol-4-yl)-2-oxopropyl phosphate + L-Glutamate (R03243, EC 2.6.1.9). Catalysed by histidinol-phosphate aminotransferase: I6I69_01365, hisC (I6I69_03070), hisC (I6I69_06435).
(8) L-Histidinol phosphate <=> L-Histidinol. L-Histidinol phosphate + H2O <=> L-Histidinol + Orthophosphate (R03013, EC 3.1.3.15). Catalysed by histidinol-phosphatase: hisN (I6I69_08705).
(9) L-Histidinol <=> L-Histidinal. L-Histidinol + NAD+ <=> L-Histidinal + NADH + H+ (R03012, EC 1.1.1.23). Catalysed by histidinol dehydrogenase: hisD (I6I69_01370).
(10) L-Histidinal <=> L-Histidine. L-Histidinal + H2O + NAD+ <=> L-Histidine + NADH + H+ (R01163, EC 1.1.1.23). Catalysed by histidinol dehydrogenase: hisD.

## Tryptophan biosynthesis, chorismate => tryptophan (module M00023, complete in this genome)
(1) Chorismate <=> Anthranilate. Chorismate + Ammonia <=> Anthranilate + Pyruvate + H2O (R00985, EC 4.1.3.27). Catalysed by anthranilate synthase component I: I6I69_05525; anthranilate synthase component II: I6I69_05530. Alternatively: Chorismate + L-Glutamine <=> Anthranilate + Pyruvate + L-Glutamate (R00986, EC 4.1.3.27). Catalysed by anthranilate synthase component I: I6I69_05525; anthranilate synthase component II: I6I69_05530.
(2) Anthranilate <=> N-(5-Phospho-D-ribosyl)anthranilate. N-(5-Phospho-D-ribosyl)anthranilate + Diphosphate <=> Anthranilate + 5-Phospho-alpha-D-ribose 1-diphosphate (R01073, EC 2.4.2.18). Catalysed by anthranilate phosphoribosyltransferase: trpD (I6I69_05535).
(3) N-(5-Phospho-D-ribosyl)anthranilate <=> 1-(2-Carboxyphenylamino)-1-deoxy-D-ribulose 5-phosphate (R03509, EC 5.3.1.24). Catalysed by indole-3-glycerol phosphate synthase / phosphoribosylanthranilate isomerase: trpCF (I6I69_05540); phosphoribosyl isomerase A: priA.
(4) 1-(2-Carboxyphenylamino)-1-deoxy-D-ribulose 5-phosphate <=> Indoleglycerol phosphate. 1-(2-Carboxyphenylamino)-1-deoxy-D-ribulose 5-phosphate <=> Indoleglycerol phosphate + CO2 + H2O (R03508, EC 4.1.1.48). Catalysed by indole-3-glycerol phosphate synthase: I6I69_01315; indole-3-glycerol phosphate synthase / phosphoribosylanthranilate isomerase: trpCF.
(5) Indoleglycerol phosphate <=> L-Tryptophan. L-Serine + Indoleglycerol phosphate <=> L-Tryptophan + D-Glyceraldehyde 3-phosphate + H2O (R02722, EC 4.2.1.20). Catalysed by tryptophan synthase alpha chain: trpA (I6I69_05550); tryptophan synthase beta chain: trpB (I6I69_05545).

## Threonine biosynthesis, aspartate => homoserine => threonine (module M00018, complete in this genome)
(1) L-Aspartate <=> 4-Phospho-L-aspartate. ATP + L-Aspartate <=> ADP + 4-Phospho-L-aspartate (R00480, EC 2.7.2.4). Catalysed by aspartate kinase: I6I69_04420.
(2) 4-Phospho-L-aspartate <=> L-Aspartate 4-semialdehyde. L-Aspartate 4-semialdehyde + Orthophosphate + NADP+ <=> 4-Phospho-L-aspartate + NADPH + H+ (R02291, EC 1.2.1.11). Catalysed by aspartate-semialdehyde dehydrogenase: I6I69_04415.
(3) L-Aspartate 4-semialdehyde <=> L-Homoserine. L-Homoserine + NAD+ <=> L-Aspartate 4-semialdehyde + NADH + H+ (R01773, EC 1.1.1.3). Catalysed by homoserine dehydrogenase: I6I69_09925. Alternatively: L-Homoserine + NADP+ <=> L-Aspartate 4-semialdehyde + NADPH + H+ (R01775, EC 1.1.1.3). Catalysed by homoserine dehydrogenase: I6I69_09925.
(4) L-Homoserine <=> O-Phospho-L-homoserine. ATP + L-Homoserine <=> ADP + O-Phospho-L-homoserine (R01771, EC 2.7.1.39). Catalysed by homoserine kinase: I6I69_09930.
(5) O-Phospho-L-homoserine <=> L-Threonine. O-Phospho-L-homoserine + H2O <=> L-Threonine + Orthophosphate (R01466, EC 4.2.3.1). Catalysed by threonine synthase: I6I69_01995.

## Leucine biosynthesis, 2-oxoisovalerate => 2-oxoisocaproate (module M00432, complete in this genome)
(1) 3-Methyl-2-oxobutanoic acid + Acetyl-CoA <=> alpha-Isopropylmalate. alpha-Isopropylmalate + CoA <=> Acetyl-CoA + 3-Methyl-2-oxobutanoic acid + H2O (R01213, EC 2.3.3.13). Catalysed by 2-isopropylmalate synthase: leuA (I6I69_04425).
(2) alpha-Isopropylmalate <=> (2R,3S)-3-Isopropylmalate. alpha-Isopropylmalate <=> 2-Isopropylmaleate + H2O (R03968, EC 4.2.1.33). Catalysed by 3-isopropylmalate/(R)-2-methylmalate dehydratase large subunit: leuC (I6I69_10350); 3-isopropylmalate/(R)-2-methylmalate dehydratase small subunit: leuD (I6I69_10355). Then: (2R,3S)-3-Isopropylmalate <=> 2-Isopropylmaleate + H2O (R04001, EC 4.2.1.33). Catalysed by 3-isopropylmalate/(R)-2-methylmalate dehydratase large subunit: leuC; 3-isopropylmalate/(R)-2-methylmalate dehydratase small subunit: leuD.
(3) (2R,3S)-3-Isopropylmalate => 4-Methyl-2-oxopentanoate. (2R,3S)-3-Isopropylmalate + NAD+ <=> (2S)-2-Isopropyl-3-oxosuccinate + NADH + H+ (R04426, EC 1.1.1.85). Catalysed by 3-isopropylmalate dehydrogenase: I6I69_10275. Then: 4-Methyl-2-oxopentanoate + CO2 <=> (2S)-2-Isopropyl-3-oxosuccinate (R01652). Non-enzymatic.

## dTDP-L-Rha biosynthesis, Glc-1P => dTDP-L-Rha (module M00793, complete in this genome)
(1) D-Glucose 1-phosphate <=> dTDP-glucose. dTTP + D-Glucose 1-phosphate <=> Diphosphate + dTDP-glucose (R02328, EC 2.7.7.24). Catalysed by glucose-1-phosphate thymidylyltransferase: rfbA (I6I69_04165).
(2) dTDP-glucose <=> dTDP-4-oxo-6-deoxy-D-glucose. dTDP-glucose <=> dTDP-4-oxo-6-deoxy-D-glucose + H2O (R06513, EC 4.2.1.46). Catalysed by dTDP-glucose 4,6-dehydratase: rfbB (I6I69_04155).
(3) dTDP-4-oxo-6-deoxy-D-glucose <=> dTDP-4-dehydro-beta-L-rhamnose (R06514, EC 5.1.3.13). Catalysed by dTDP-4-dehydrorhamnose 3,5-epimerase/reductase: rfbD (I6I69_04160).
(4) dTDP-4-dehydro-beta-L-rhamnose <=> dTDP-L-rhamnose. dTDP-L-rhamnose + NADP+ <=> dTDP-4-dehydro-beta-L-rhamnose + NADPH + H+ (R02777, EC 1.1.1.133). Catalysed by dTDP-4-dehydrorhamnose 3,5-epimerase/reductase: rfbD.

## Cysteine biosynthesis, serine => cysteine (module M00021, complete in this genome)
(1) L-Serine <=> O-Acetyl-L-serine. L-Serine + Acetyl-CoA <=> O-Acetyl-L-serine + CoA (R00586, EC 2.3.1.30). Catalysed by serine O-acetyltransferase: cysE (I6I69_07755).
(2) O-Acetyl-L-serine + Hydrogen sulfide <=> L-Cysteine. O-Acetyl-L-serine + Hydrogen sulfide <=> L-Cysteine + Acetate (R00897, EC 2.5.1.47). Catalysed by cysteine synthase: cysK (I6I69_07760).

## Heme biosynthesis, plants and bacteria, glutamate => heme (module M00121, partly present)
(1) L-Glutamate <=> L-Glutamyl-tRNA(Glu). tRNA(Glu) + L-Glutamate + ATP <=> L-Glutamyl-tRNA(Glu) + Diphosphate + AMP (R05578, EC 6.1.1.17). Catalysed by glutamyl-tRNA synthetase: gluQRS (I6I69_06710), I6I69_10305.
(2) L-Glutamyl-tRNA(Glu) <=> (S)-4-Amino-5-oxopentanoate. L-Glutamyl-tRNA(Glu) + NADPH + H+ <=> (S)-4-Amino-5-oxopentanoate + tRNA(Glu) + NADP+ (R04109, EC 1.2.1.70). Catalysed by glutamyl-tRNA reductase: I6I69_03910.
(3) (S)-4-Amino-5-oxopentanoate <=> 5-Aminolevulinate. 5-Aminolevulinate <=> (S)-4-Amino-5-oxopentanoate (R02272, EC 5.4.3.8). Catalysed by glutamate-1-semialdehyde 2,1-aminomutase: hemL (I6I69_03875).
(4) 5-Aminolevulinate <=> Porphobilinogen. 2 5-Aminolevulinate <=> Porphobilinogen + 2 H2O (R00036, EC 4.2.1.24). Catalysed by porphobilinogen synthase: hemB (I6I69_03895).
(5) Porphobilinogen <=> Hydroxymethylbilane. 4 Porphobilinogen + H2O <=> Hydroxymethylbilane + 4 Ammonia (R00084, EC 2.5.1.61). Catalysed by hydroxymethylbilane synthase: hemC (I6I69_03905).
(6) Hydroxymethylbilane <=> Uroporphyrinogen III. Hydroxymethylbilane <=> Uroporphyrinogen III + H2O (R03165, EC 4.2.1.75). Catalysed by uroporphyrinogen III methyltransferase / synthase: I6I69_03900.
(7) Uroporphyrinogen III <=> Coproporphyrinogen III. Uroporphyrinogen III <=> Coproporphyrinogen III + 4 CO2 (R03197, EC 4.1.1.37). Catalysed by uroporphyrinogen decarboxylase: hemE (I6I69_03885).
(8) Coproporphyrinogen III <=> Protoporphyrinogen IX. Reaction R03220 or R06895. No gene is listed for this step.
(9) Protoporphyrinogen IX <=> Protoporphyrin. Protoporphyrinogen IX + 3 Oxygen <=> Protoporphyrin + 3 Hydrogen peroxide (R03222, EC 1.3.3.4). Catalysed by protoporphyrinogen/coproporphyrinogen III oxidase: I6I69_03880.
(10) Protoporphyrin <=> Heme. Protoporphyrin + Fe2+ <=> Heme + 2 H+ (R00310, EC 4.98.1.1). Catalysed by protoporphyrin/coproporphyrin ferrochelatase: I6I69_11070.

## Riboflavin biosynthesis, plants and bacteria, GTP => riboflavin/FMN/FAD (module M00125, partly present)
(1) GTP <=> 2,5-Diamino-6-(5-phospho-D-ribosylamino)pyrimidin-4(3H)-one. GTP + 4 H2O <=> Formate + 2,5-Diamino-6-(5-phospho-D-ribosylamino)pyrimidin-4(3H)-one + 2 Orthophosphate (R00425, EC 3.5.4.25). Catalysed by 3,4-dihydroxy 2-butanone 4-phosphate synthase / GTP cyclohydrolase II: I6I69_00230.
(2) 2,5-Diamino-6-(5-phospho-D-ribosylamino)pyrimidin-4(3H)-one <=> 5-Amino-6-(5'-phosphoribosylamino)uracil. 2,5-Diamino-6-(5-phospho-D-ribosylamino)pyrimidin-4(3H)-one + H2O <=> 5-Amino-6-(5'-phosphoribosylamino)uracil + Ammonia (R03459, EC 3.5.4.26). Catalysed by diaminohydroxyphosphoribosylaminopyrimidine deaminase / 5-amino-6-(5-phosphoribosylamino)uracil reductase: ribD (I6I69_00240).
(3) 5-Amino-6-(5'-phosphoribosylamino)uracil <=> 5-Amino-6-(5'-phospho-D-ribitylamino)uracil. 5-Amino-6-(5'-phospho-D-ribitylamino)uracil + NADP+ <=> 5-Amino-6-(5'-phosphoribosylamino)uracil + NADPH + H+ (R03458, EC 1.1.1.193). Catalysed by diaminohydroxyphosphoribosylaminopyrimidine deaminase / 5-amino-6-(5-phosphoribosylamino)uracil reductase: ribD.
(4) 5-Amino-6-(5'-phospho-D-ribitylamino)uracil <=> 5-Amino-6-(1-D-ribitylamino)uracil. Reaction R07280. No gene is listed for this step.
(5) New starting compound: D-Ribulose 5-phosphate <=> L-3,4-Dihydroxybutan-2-one 4-phosphate. D-Ribulose 5-phosphate <=> L-3,4-Dihydroxybutan-2-one 4-phosphate + Formate (R07281, EC 4.1.99.12). Catalysed by 3,4-dihydroxy 2-butanone 4-phosphate synthase / GTP cyclohydrolase II: I6I69_00230.
(6) 5-Amino-6-(1-D-ribitylamino)uracil + L-3,4-Dihydroxybutan-2-one 4-phosphate <=> 6,7-Dimethyl-8-(D-ribityl)lumazine. 5-Amino-6-(1-D-ribitylamino)uracil + L-3,4-Dihydroxybutan-2-one 4-phosphate <=> 6,7-Dimethyl-8-(D-ribityl)lumazine + 2 H2O + Orthophosphate (R04457, EC 2.5.1.78). Catalysed by 6,7-dimethyl-8-ribityllumazine synthase: I6I69_00225.
(7) 6,7-Dimethyl-8-(D-ribityl)lumazine <=> Riboflavin. 2 6,7-Dimethyl-8-(D-ribityl)lumazine <=> Riboflavin + 5-Amino-6-(1-D-ribitylamino)uracil (R00066, EC 2.5.1.9). Catalysed by riboflavin synthase: I6I69_00235.
(8) Riboflavin <=> FMN. ATP + Riboflavin <=> ADP + FMN (R00549, EC 2.7.1.26). Catalysed by riboflavin kinase / FMN adenylyltransferase: I6I69_00915.
(9) FMN <=> FAD. ATP + FMN <=> Diphosphate + FAD (R00161, EC 2.7.7.2). Catalysed by riboflavin kinase / FMN adenylyltransferase: I6I69_00915.

## C5 isoprenoid biosynthesis, non-mevalonate pathway (module M00096, partly present)
(1) D-Glyceraldehyde 3-phosphate + Pyruvate <=> 1-Deoxy-D-xylulose 5-phosphate. Pyruvate + D-Glyceraldehyde 3-phosphate <=> 1-Deoxy-D-xylulose 5-phosphate + CO2 (R05636, EC 2.2.1.7). Catalysed by 1-deoxy-D-xylulose-5-phosphate synthase: I6I69_00615.
(2) 1-Deoxy-D-xylulose 5-phosphate <=> 2-C-Methyl-D-erythritol 4-phosphate. 2-C-Methyl-D-erythritol 4-phosphate + NADP+ <=> 1-Deoxy-D-xylulose 5-phosphate + NADPH + H+ (R05688, EC 1.1.1.267). Catalysed by 1-deoxy-D-xylulose-5-phosphate reductoisomerase: I6I69_01040.
(3) 2-C-Methyl-D-erythritol 4-phosphate <=> 4-(Cytidine 5'-diphospho)-2-C-methyl-D-erythritol. 2-C-Methyl-D-erythritol 4-phosphate + CTP <=> 4-(Cytidine 5'-diphospho)-2-C-methyl-D-erythritol + Diphosphate (R05633, EC 2.7.7.60). Catalysed by 2-C-methyl-D-erythritol 4-phosphate cytidylyltransferase / 2-C-methyl-D-erythritol 2,4-cyclodiphosphate synthase: I6I69_07435.
(4) 4-(Cytidine 5'-diphospho)-2-C-methyl-D-erythritol <=> 2-Phospho-4-(cytidine 5'-diphospho)-2-C-methyl-D-erythritol. 4-(Cytidine 5'-diphospho)-2-C-methyl-D-erythritol + ATP <=> 2-Phospho-4-(cytidine 5'-diphospho)-2-C-methyl-D-erythritol + ADP (R05634, EC 2.7.1.148). Catalysed by 4-diphosphocytidyl-2-C-methyl-D-erythritol kinase: I6I69_09205.
(5) 2-Phospho-4-(cytidine 5'-diphospho)-2-C-methyl-D-erythritol <=> 2-C-Methyl-D-erythritol 2,4-cyclodiphosphate. 2-Phospho-4-(cytidine 5'-diphospho)-2-C-methyl-D-erythritol <=> 2-C-Methyl-D-erythritol 2,4-cyclodiphosphate + CMP (R05637, EC 4.6.1.12). Catalysed by 2-C-methyl-D-erythritol 4-phosphate cytidylyltransferase / 2-C-methyl-D-erythritol 2,4-cyclodiphosphate synthase: I6I69_07435.
(6) 2-C-Methyl-D-erythritol 2,4-cyclodiphosphate <=> 1-Hydroxy-2-methyl-2-butenyl 4-diphosphate. 2-C-Methyl-D-erythritol 2,4-cyclodiphosphate + 2 Reduced ferredoxin <=> 1-Hydroxy-2-methyl-2-butenyl 4-diphosphate + H2O + 2 Oxidized ferredoxin (R08689, EC 1.17.7.1). Catalysed by (E)-4-hydroxy-3-methylbut-2-enyl-diphosphate synthase: ispG (I6I69_01030). Alternatively: 1-Hydroxy-2-methyl-2-butenyl 4-diphosphate + H2O + Oxidized flavodoxin <=> 2-C-Methyl-D-erythritol 2,4-cyclodiphosphate + Reduced flavodoxin (R10859, EC 1.17.7.3). Catalysed by (E)-4-hydroxy-3-methylbut-2-enyl-diphosphate synthase: ispG.
(7) 1-Hydroxy-2-methyl-2-butenyl 4-diphosphate <=> Isopentenyl diphosphate. 1-Hydroxy-2-methyl-2-butenyl 4-diphosphate + 2 Reduced ferredoxin + 2 H+ <=> Isopentenyl diphosphate + 2 Oxidized ferredoxin + H2O (R05884, EC 1.17.7.4). Catalysed by 4-hydroxy-3-methylbut-2-en-1-yl diphosphate reductase: I6I69_09660.
(8) Isopentenyl diphosphate <=> Dimethylallyl diphosphate. Reaction R01123. No gene is listed for this step.

## Lysine biosynthesis, DAP aminotransferase pathway, aspartate => lysine (module M00527, partly present)
(1) L-Aspartate <=> 4-Phospho-L-aspartate. Reaction R00480 (I6I69_04420), as in step 1 of module M00018.
(2) 4-Phospho-L-aspartate <=> L-Aspartate 4-semialdehyde. Reaction R02291 (I6I69_04415), as in step 2 of module M00018.
(3) L-Aspartate 4-semialdehyde <=> (2S,4S)-4-Hydroxy-2,3,4,5-tetrahydrodipicolinate. L-Aspartate 4-semialdehyde + Pyruvate <=> (2S,4S)-4-Hydroxy-2,3,4,5-tetrahydrodipicolinate + H2O (R10147, EC 4.3.3.7). Catalysed by 4-hydroxy-tetrahydrodipicolinate synthase: dapA (I6I69_00885), I6I69_01460.
(4) (2S,4S)-4-Hydroxy-2,3,4,5-tetrahydrodipicolinate <=> 2,3,4,5-Tetrahydrodipicolinate. 2,3,4,5-Tetrahydrodipicolinate + NAD+ + H2O <=> (2S,4S)-4-Hydroxy-2,3,4,5-tetrahydrodipicolinate + NADH + H+ (R04198, EC 1.17.1.8). Catalysed by 4-hydroxy-tetrahydrodipicolinate reductase: I6I69_00895. Alternatively: 2,3,4,5-Tetrahydrodipicolinate + NADP+ + H2O <=> (2S,4S)-4-Hydroxy-2,3,4,5-tetrahydrodipicolinate + NADPH + H+ (R04199, EC 1.17.1.8). Catalysed by 4-hydroxy-tetrahydrodipicolinate reductase: I6I69_00895.
(5) 2,3,4,5-Tetrahydrodipicolinate <=> LL-2,6-Diaminoheptanedioate. Reaction R07613. No gene is listed for this step.
(6) LL-2,6-Diaminoheptanedioate <=> meso-2,6-Diaminoheptanedioate (R02735, EC 5.1.1.7). Catalysed by diaminopimelate epimerase: I6I69_00780.
(7) meso-2,6-Diaminoheptanedioate <=> L-Lysine. meso-2,6-Diaminoheptanedioate <=> L-Lysine + CO2 (R00451, EC 4.1.1.20). Catalysed by diaminopimelate decarboxylase: lysA (I6I69_09920).

## Menaquinone biosynthesis, chorismate (+ polyprenyl-PP) => menaquinol (module M00116, partly present)
(1) Chorismate <=> Isochorismate (R01717, EC 5.4.4.2). Catalysed by isochorismate synthase: I6I69_06940, I6I69_10300.
(2) Isochorismate <=> 2-Succinyl-5-enolpyruvyl-6-hydroxy-3-cyclohexene-1-carboxylate. Isochorismate + 2-Oxoglutarate <=> 2-Succinyl-5-enolpyruvyl-6-hydroxy-3-cyclohexene-1-carboxylate + CO2 (R08165, EC 2.2.1.9). Catalysed by 2-succinyl-5-enolpyruvyl-6-hydroxy-3-cyclohexene-1-carboxylate synthase: I6I69_03795.
(3) 2-Succinyl-5-enolpyruvyl-6-hydroxy-3-cyclohexene-1-carboxylate <=> (1R,6R)-6-Hydroxy-2-succinylcyclohexa-2,4-diene-1-carboxylate. Reaction R08166. No gene is listed for this step.
(4) (1R,6R)-6-Hydroxy-2-succinylcyclohexa-2,4-diene-1-carboxylate <=> 2-Succinylbenzoate. 2-Succinylbenzoate + H2O <=> (1R,6R)-6-Hydroxy-2-succinylcyclohexa-2,4-diene-1-carboxylate (R04031, EC 4.2.1.113). Catalysed by o-succinylbenzoate synthase: I6I69_03810.
(5) 2-Succinylbenzoate <=> 2-Succinylbenzoyl-CoA. ATP + 2-Succinylbenzoate + CoA <=> AMP + Diphosphate + 2-Succinylbenzoyl-CoA (R04030, EC 6.2.1.26). Catalysed by o-succinylbenzoate---CoA ligase: I6I69_03820.
(6) 2-Succinylbenzoyl-CoA <=> 1,4-Dihydroxy-2-naphthoyl-CoA. 2-Succinylbenzoyl-CoA <=> 1,4-Dihydroxy-2-naphthoyl-CoA + H2O (R07263, EC 4.1.3.36). Catalysed by naphthoate synthase: I6I69_03815.
(7) 1,4-Dihydroxy-2-naphthoyl-CoA <=> 1,4-Dihydroxy-2-naphthoate. Reaction R07262. No gene is listed for this step.
(8) 1,4-Dihydroxy-2-naphthoate + all-trans-Polyprenyl diphosphate <=> Demethylmenaquinol. all-trans-Polyprenyl diphosphate + 1,4-Dihydroxy-2-naphthoate <=> Demethylmenaquinol + Diphosphate + CO2 (R10757, EC 2.5.1.74). Catalysed by 1,4-dihydroxy-2-naphthoate polyprenyltransferase: I6I69_03830.
(9) Demethylmenaquinol <=> Menaquinol. Demethylmenaquinol + S-Adenosyl-L-methionine <=> Menaquinol + S-Adenosyl-L-homocysteine (R09736, EC 2.1.1.163). Catalysed by demethylmenaquinone methyltransferase / 2-methoxy-6-polyprenyl-1,4-benzoquinol methylase: I6I69_03780.

## Shikimate pathway, phosphoenolpyruvate + erythrose-4P => chorismate (module M00022, partly present)
(1) Phosphoenolpyruvate + D-Erythrose 4-phosphate <=> 2-Dehydro-3-deoxy-D-arabino-heptonate 7-phosphate. Phosphoenolpyruvate + D-Erythrose 4-phosphate + H2O <=> 2-Dehydro-3-deoxy-D-arabino-heptonate 7-phosphate + Orthophosphate (R01826, EC 2.5.1.54). Catalysed by 3-deoxy-7-phosphoheptulonate synthase: I6I69_01845.
(2) 2-Dehydro-3-deoxy-D-arabino-heptonate 7-phosphate <=> 3-Dehydroquinate. 2-Dehydro-3-deoxy-D-arabino-heptonate 7-phosphate <=> 3-Dehydroquinate + Orthophosphate (R03083, EC 4.2.3.4). Catalysed by 3-dehydroquinate synthase: I6I69_00365.
(3) 3-Dehydroquinate <=> 3-Dehydroshikimate. 3-Dehydroquinate <=> 3-Dehydroshikimate + H2O (R03084, EC 4.2.1.10). Catalysed by 3-dehydroquinate dehydratase II: aroQ (I6I69_00360).
(4) 3-Dehydroshikimate <=> Shikimate. Reaction R02413. No gene is listed for this step.
(5) Shikimate <=> Shikimate 3-phosphate. ATP + Shikimate <=> ADP + Shikimate 3-phosphate (R02412, EC 2.7.1.71). Catalysed by shikimate kinase: I6I69_00370.
(6) Shikimate 3-phosphate <=> 5-O-(1-Carboxyvinyl)-3-phosphoshikimate. Phosphoenolpyruvate + Shikimate 3-phosphate <=> Orthophosphate + 5-O-(1-Carboxyvinyl)-3-phosphoshikimate (R03460, EC 2.5.1.19). Catalysed by 3-phosphoshikimate 1-carboxyvinyltransferase: aroA (I6I69_08530).
(7) 5-O-(1-Carboxyvinyl)-3-phosphoshikimate <=> Chorismate. 5-O-(1-Carboxyvinyl)-3-phosphoshikimate <=> Chorismate + Orthophosphate (R01714, EC 4.2.3.5). Catalysed by chorismate synthase: aroC (I6I69_00375).

## Glyoxylate cycle (module M00012, partly present)
(1) Acetyl-CoA + Oxaloacetate <=> Citrate. Citrate + CoA <=> Acetyl-CoA + H2O + Oxaloacetate (R00351, EC 2.3.3.1, 2.3.3.5). Catalysed by citrate synthase: I6I69_08885; 2-methylcitrate synthase: I6I69_08925.
(2) Citrate <=> cis-Aconitate. Citrate <=> cis-Aconitate + H2O (R01325, EC 4.2.1.3). Catalysed by aconitate hydratase A / 2-methylisocitrate dehydratase: I6I69_00005.
(3) cis-Aconitate <=> Isocitrate. Isocitrate <=> cis-Aconitate + H2O (R01900, EC 4.2.1.3). Catalysed by aconitate hydratase A / 2-methylisocitrate dehydratase: I6I69_00005.
(4) Isocitrate <=> Glyoxylate. Isocitrate <=> Succinate + Glyoxylate (R00479, EC 4.1.3.1). Catalysed by isocitrate/methylisocitrate lyase: aceA (I6I69_09245).
(5) Acetyl-CoA + Glyoxylate <=> (S)-Malate. (S)-Malate + CoA <=> Acetyl-CoA + H2O + Glyoxylate (R00472, EC 2.3.3.9). Catalysed by malate synthase: glcB (I6I69_09240).
(6) (S)-Malate <=> Oxaloacetate. Reaction R00342. No gene is listed for this step.

## Ornithine-ammonia cycle (module M00978, partly present)
(1) Ammonia <=> L-Glutamine. ATP + L-Glutamate + Ammonia <=> ADP + Orthophosphate + L-Glutamine (R00253, EC 6.3.1.2). Catalysed by glutamine synthetase: glnA (I6I69_02020), glnA (I6I69_09390), glnA (I6I69_09640).
(2) L-Glutamine <=> Carbamoyl phosphate. 2 ATP + L-Glutamine + HCO3- + H2O <=> 2 ADP + Orthophosphate + L-Glutamate + Carbamoyl phosphate (R00575, EC 6.3.5.5). Catalysed by carbamoyl-phosphate synthase large subunit: carB (I6I69_00300); carbamoyl-phosphate synthase small subunit: carA (I6I69_00305).
(3) Carbamoyl phosphate <=> L-Citrulline. Carbamoyl phosphate + L-Ornithine <=> Orthophosphate + L-Citrulline (R01398, EC 2.1.3.3). Catalysed by ornithine carbamoyltransferase: argF (I6I69_10660).
(4) L-Citrulline <=> N-(L-Arginino)succinate. ATP + L-Citrulline + L-Aspartate <=> AMP + Diphosphate + N-(L-Arginino)succinate (R01954, EC 6.3.4.5). Catalysed by argininosuccinate synthase: I6I69_10670.
(5) N-(L-Arginino)succinate <=> L-Arginine. N-(L-Arginino)succinate <=> Fumarate + L-Arginine (R01086, EC 4.3.2.1). Catalysed by argininosuccinate lyase: argH (I6I69_10675).
(6) L-Arginine <=> CO2 + Ammonia. Reaction R13308. No gene is listed for this step.

## Pantothenate biosynthesis, valine/L-aspartate => pantothenate (module M00119, partly present)
(1) L-Valine <=> 3-Methyl-2-oxobutanoic acid. Reaction R01214 (I6I69_01935), as in step 5 of module M00019.
(2) 3-Methyl-2-oxobutanoic acid <=> 2-Dehydropantoate. 5,10-Methylenetetrahydrofolate + 3-Methyl-2-oxobutanoic acid + H2O <=> Tetrahydrofolate + 2-Dehydropantoate (R01226, EC 2.1.2.11). Catalysed by 3-methyl-2-oxobutanoate hydroxymethyltransferase: panB (I6I69_08240).
(3) 2-Dehydropantoate <=> (R)-Pantoate. Reaction R02472. No gene is listed for this step.
(4) New starting compound: L-Aspartate <=> beta-Alanine. L-Aspartate <=> beta-Alanine + CO2 (R00489, EC 4.1.1.11). Catalysed by aspartate 1-decarboxylase: I6I69_06235.
(5) (R)-Pantoate + beta-Alanine <=> Pantothenate. ATP + (R)-Pantoate + beta-Alanine <=> AMP + Diphosphate + Pantothenate (R02473, EC 6.3.2.1). Catalysed by pantoate--beta-alanine ligase: I6I69_07350, I6I69_08235.

## Phenylalanine biosynthesis, chorismate => phenylpyruvate => phenylalanine (module M00024, partly present)
(1) Chorismate <=> Prephenate (R01715, EC 5.4.99.5). Catalysed by chorismate mutase: I6I69_09000.
(2) Prephenate <=> Phenylpyruvate. Prephenate <=> Phenylpyruvate + H2O + CO2 (R01373, EC 4.2.1.51). Catalysed by prephenate dehydratase: pheA (I6I69_04785).
(3) Phenylpyruvate <=> L-Phenylalanine. L-Phenylalanine + 2-Oxoglutarate <=> Phenylpyruvate + L-Glutamate (R00694, EC 2.6.1.9). Catalysed by histidinol-phosphate aminotransferase: I6I69_01365, hisC.

## C10-C20 isoprenoid biosynthesis, bacteria (module M00364, partly present)
(1) Dimethylallyl diphosphate + Isopentenyl diphosphate <=> Geranyl diphosphate. Dimethylallyl diphosphate + Isopentenyl diphosphate <=> Diphosphate + Geranyl diphosphate (R01658, EC 2.5.1.1). Catalysed by geranylgeranyl diphosphate synthase, type I: I6I69_01825.
(2) Geranyl diphosphate + Isopentenyl diphosphate <=> trans,trans-Farnesyl diphosphate. Geranyl diphosphate + Isopentenyl diphosphate <=> Diphosphate + trans,trans-Farnesyl diphosphate (R02003, EC 2.5.1.10). Catalysed by geranylgeranyl diphosphate synthase, type I: I6I69_01825.
(3) trans,trans-Farnesyl diphosphate + Isopentenyl diphosphate <=> Geranylgeranyl diphosphate. trans,trans-Farnesyl diphosphate + Isopentenyl diphosphate <=> Diphosphate + Geranylgeranyl diphosphate (R02061, EC 2.5.1.29). Catalysed by geranylgeranyl diphosphate synthase, type I: I6I69_01825.

## Further reactions
OPC8-CoA <=> trans-2-Enoyl-OPC8-CoA. OPC8-CoA + FAD <=> trans-2-Enoyl-OPC8-CoA + FADH2 (R07888, EC 1.3.3.6). Catalysed by acyl-CoA oxidase: I6I69_06670.
OPC6-CoA <=> trans-2-Enoyl-OPC6-CoA. OPC6-CoA + FAD <=> trans-2-Enoyl-OPC6-CoA + FADH2 (R07892, EC 1.3.3.6). Catalysed by acyl-CoA oxidase: I6I69_06670.
OPC4-CoA <=> trans-2-Enoyl-OPC4-CoA. OPC4-CoA + FAD <=> trans-2-Enoyl-OPC4-CoA + FADH2 (R07896, EC 1.3.3.6). Catalysed by acyl-CoA oxidase: I6I69_06670.
Acetyl-CoA <=> Acetoacetyl-CoA. 2 Acetyl-CoA <=> CoA + Acetoacetyl-CoA (R00238, EC 2.3.1.9). Catalysed by acetyl-CoA C-acetyltransferase: I6I69_06665, I6I69_08415.
Hydrogen peroxide <=> Oxygen. 2 Hydrogen peroxide <=> Oxygen + 2 H2O (R00009, EC 1.11.1.6). Catalysed by catalase: I6I69_04400.
Glycine <=> L-Serine. 5,10-Methylenetetrahydrofolate + Glycine + H2O <=> Tetrahydrofolate + L-Serine (R00945, EC 2.1.2.1). Catalysed by glycine hydroxymethyltransferase: I6I69_09535.
Glycine <=> Ammonia. Glycine + Tetrahydrofolate + NAD+ <=> 5,10-Methylenetetrahydrofolate + Ammonia + CO2 + NADH + H+ (R01221, EC 1.4.1.27). Catalysed by dihydrolipoyl dehydrogenase: lpdA (I6I69_04145).
2-Methoxy-6-all-trans-polyprenyl-1,4-benzoquinol <=> 5-Methoxy-2-methyl-3-(all-trans-polyprenyl)benzene-1,4-diol. S-Adenosyl-L-methionine + 2-Methoxy-6-all-trans-polyprenyl-1,4-benzoquinol <=> S-Adenosyl-L-homocysteine + 5-Methoxy-2-methyl-3-(all-trans-polyprenyl)benzene-1,4-diol (R09737, EC 2.1.1.201). Catalysed by demethylmenaquinone methyltransferase / 2-methoxy-6-polyprenyl-1,4-benzoquinol methylase: I6I69_03780.
D-Fructose 6-phosphate <=> D-Mannose 6-phosphate. D-Mannose 6-phosphate <=> D-Fructose 6-phosphate (R00772, EC 5.3.1.8). Catalysed by mannose-6-phosphate isomerase: manA (I6I69_08460).
D-Mannose 6-phosphate <=> D-Mannose 1-phosphate (R01818, EC 5.4.2.8). Catalysed by phosphomannomutase: I6I69_08455.
D-Mannose 1-phosphate <=> GDP-mannose. GTP + D-Mannose 1-phosphate <=> Diphosphate + GDP-mannose (R00885, EC 2.7.7.13). Catalysed by mannose-1-phosphate guanylyltransferase: I6I69_08435.
Uroporphyrinogen III <=> Precorrin 2. 2 S-Adenosyl-L-methionine + Uroporphyrinogen III <=> 2 S-Adenosyl-L-homocysteine + Precorrin 2 (R03194, EC 2.1.1.107). Catalysed by uroporphyrin-III C-methyltransferase: cobA (I6I69_05200); uroporphyrinogen III methyltransferase / synthase: I6I69_03900.
Anthraniloyl-CoA <=> 2-Methylquinolin-4-ol. Anthraniloyl-CoA + 2 Malonyl-CoA <=> 2-Methylquinolin-4-ol + 3 CO2 + 3 CoA (R12049, EC 2.3.1.-). Catalysed by acyl carrier protein: I6I69_02285.
Indoleglycerol phosphate <=> Indole. Indoleglycerol phosphate <=> Indole + D-Glyceraldehyde 3-phosphate (R02340, EC 4.2.1.20). Catalysed by tryptophan synthase alpha chain: trpA; tryptophan synthase beta chain: trpB.
L-Methionine <=> S-Adenosyl-L-methionine. Orthophosphate + Diphosphate + S-Adenosyl-L-methionine <=> ATP + L-Methionine + H2O (R00177, EC 2.5.1.6). Catalysed by S-adenosylmethionine synthetase: I6I69_00265.
Fe-coproporphyrin III <=> Heme. Fe-coproporphyrin III + 2 Hydrogen peroxide <=> Heme + 2 CO2 + 4 H2O (R11522, EC 1.3.98.5). Catalysed by hydrogen peroxide-dependent heme synthase: I6I69_00600.
L-Arogenate <=> L-Phenylalanine. L-Arogenate <=> L-Phenylalanine + H2O + CO2 (R00691, EC 4.2.1.51). Catalysed by prephenate dehydratase: pheA.
Cadaverine => N-Hydroxycadaverine. Cadaverine + FADH2 + Oxygen <=> N-Hydroxycadaverine + FAD + H2O (R13598, EC 1.14.13.-). Catalysed by putrescine/cadaverine/1,3-diaminopropane N-hydroxylase: I6I69_04040.
trans,trans-Farnesyl diphosphate <=> di-trans,poly-cis-Undecaprenyl diphosphate. trans,trans-Farnesyl diphosphate + 8 Isopentenyl diphosphate <=> di-trans,poly-cis-Undecaprenyl diphosphate + 8 Diphosphate (R06447, EC 2.5.1.31). Catalysed by undecaprenyl diphosphate synthase: I6I69_02420.
Acetyl-CoA <=> Malonyl-CoA. ATP + Acetyl-CoA + HCO3- <=> ADP + Orthophosphate + Malonyl-CoA (R00742, EC 6.4.1.2). Catalysed by acetyl-CoA/propionyl-CoA/long-chain acyl-CoA carboxylase, biotin carboxylase, biotin carboxyl carrier protein: I6I69_02750.
Acetaldehyde <=> Acetate. Acetaldehyde + NADP+ + H2O <=> Acetate + NADPH + H+ (R00711, EC 1.2.1.-). Catalysed by aldehyde dehydrogenase: I6I69_07065.
Malonyl-CoA <=> Dodecanoyl-[acyl-carrier protein]. Malonyl-CoA + Acetyl-CoA <=> Dodecanoyl-[acyl-carrier protein] (R11671). Catalysed by 3-oxoacyl-[acyl-carrier protein] reductase: I6I69_06660.
